Central Metabolism in an organism or community that the file does not name
Subsystem of SRR9222331.asm1 (Gibbons-Lab/2021_microbiome_course_data), a genome-scale metabolic model of an organism or community that the file does not name. It holds 3 reactions and 2 genes.
The model file names no subsystems; reactions are grouped by the subsystem or pathway that their identifiers have in BiGG, VMH, KEGG or MetaCyc, so a group may be only a fragment of its pathway.

- 3-Hydroxypropanal + H+ + NADH <=> 1,3-Propanediol + NAD+ in the cytosol. 1,3-propanediol dehydrogenase (EC 1.1.1.202), encoded by k79_121_54.
- Myo-Inositol + NAD+ => 2-Inosose + H+ + NADH in the cytosol. Inositol 2-dehydrogenase (EC 1.1.1.18), no gene assigned.
- ATP + Phosphate + Pyruvate => AMP + H+ + Phosphoenolpyruvate + Diphosphate in the cytosol. Pyruvate,phosphate dikinase. (EC 2.7.9.1), encoded by k79_74_72.